Fatty acid biosynthesis in Mycobacterium smegmatis (strain ATCC 700084 / mc(2)155)
Subsystem of Path2Models BMID000000142492, a genome-scale metabolic model of Mycobacterium smegmatis (strain ATCC 700084 / mc(2)155). It holds 47 reactions and 29 genes.
The model assigns no subsystems; reactions are grouped by the KEGG pathway of their KEGG reaction, so a group may be only a fragment of its pathway. Arrows are two-way because the pipeline did not curate directions.

reaction | equation | compartment | EC | gene rule | PMID
Acyl-[acyl-carrier-protein],hydrogen-donor:oxygen oxidoreductase | Oleoyl-[acyl-carrier protein] + 2 H2O + an oxidized electron acceptor <-> Octadecanoyl-[acyl-carrier protein] + AH2 + dioxygen | intracellular | 1.14.19.2 | MSMEI_5110 or MSMEI_5619 | -
R07765 | H(+) + NADH(2-) + (2E)-Octadecenoyl-[acp] <-> Octadecanoyl-[acyl-carrier protein] + NAD(+) | intracellular | 1.3.1.93 | MSMEI_4637 | -
R08163 | stearate + holo-[acyl-carrier protein] <-> Octadecanoyl-[acyl-carrier protein] + H2O | intracellular | 3.1.2.14 | MSMEI_4637 | -
Butyryl-[acyl-carrier protein]:malonyl-CoA C-acyltransferase(decarboxylating, oxoacyl- and enoyl-reducing) | H(+) + NADH(2-) + But-2-enoyl-[acyl-carrier protein] <-> Butyryl-[acp] + NAD(+) | intracellular | 1.3.1.9, 2.3.1.86 | MSMEI_4637 | -
butyryl-[acyl-carrier protein]:malonyl-[acyl-carrier-protein] C-acyltransferase (decarboxylating) | CO(2) + 3-Oxohexanoyl-[acp] + holo-[acyl-carrier protein] <-> carboxyacetyl-[acyl-carrier protein] + Butyryl-[acp] | intracellular | 2.3.1.179, 2.3.1.180, 2.3.1.41, 2.3.1.85, 2.3.1.86 | MSMEI_4637 | -
Butyryl-[acyl-carrier protein]:malonyl-CoA C-acyltransferase(decarboxylating, oxoacyl- and enoyl-reducing and thioester-hydrolysing) | H(+) + But-2-enoyl-[acyl-carrier protein] + NADPH <-> Butyryl-[acp] + NADP(+) | intracellular | 1.3.1.10 | MSMEI_4637 | -
R07763 | H(+) + 3-Oxostearoyl-[acp] + NADPH <-> 3-Hydroxyoctadecanoyl-[acp] + NADP(+) | intracellular | 1.1.1.100 | MSMEI_0262 or MSMEI_0365 or MSMEI_0638 or MSMEI_0698 or MSMEI_0763 or MSMEI_1125 or MSMEI_2154 or MSMEI_2476 or MSMEI_3733 or MSMEI_4065 or MSMEI_4071 or MSMEI_4711 or MSMEI_5157 or MSMEI_5743 or MSMEI_5851 or MSMEI_4637 | -
R07764 | H2O + (2E)-Octadecenoyl-[acp] <-> 3-Hydroxyoctadecanoyl-[acp] | intracellular | 4.2.1.134 | MSMEI_4637 | -
(3R)-3-Hydroxypalmitoyl-[acyl-carrier-protein]:NADP+ oxidoreductase | H(+) + 3-oxopalmitoyl-[acyl-carrier protein] + NADPH <-> (3R)-3-Hydroxypalmitoyl-[acyl-carrier protein] + NADP(+) | intracellular | 1.1.1.100, 2.3.1.85, 2.3.1.86 | MSMEI_0262 or MSMEI_0365 or MSMEI_0638 or MSMEI_0698 or MSMEI_0763 or MSMEI_1125 or MSMEI_2154 or MSMEI_2476 or MSMEI_3733 or MSMEI_4065 or MSMEI_4071 or MSMEI_4711 or MSMEI_5157 or MSMEI_5743 or MSMEI_5851 or MSMEI_4637 | -
(3R)-3-Hydroxypalmitoyl-[acyl-carrier-protein] hydro-lyase | H2O + trans-Hexadec-2-enoyl-[acp] <-> (3R)-3-Hydroxypalmitoyl-[acyl-carrier protein] | intracellular | 2.3.1.85, 2.3.1.86, 4.2.1.59, 4.2.1.61 | MSMEI_4637 | -
(3R)-3-Hydroxytetradecanoyl-[acyl-carrier-protein]:NADP+ oxidoreductase | H(+) + 3-Oxotetradecanoyl-[acp] + NADPH <-> (3R)-3-Hydroxytetradecanoyl-[acyl-carrier protein] + NADP(+) | intracellular | 1.1.1.100, 2.3.1.85, 2.3.1.86 | MSMEI_0262 or MSMEI_0365 or MSMEI_0638 or MSMEI_0698 or MSMEI_0763 or MSMEI_1125 or MSMEI_2154 or MSMEI_2476 or MSMEI_3733 or MSMEI_4065 or MSMEI_4071 or MSMEI_4711 or MSMEI_5157 or MSMEI_5743 or MSMEI_5851 or MSMEI_4637 | -
(3R)-3-Hydroxypalmitoyl-[acyl-carrier-protein] hydro-lyase | H2O + trans-Tetradec-2-enoyl-[acp] <-> (3R)-3-Hydroxytetradecanoyl-[acyl-carrier protein] | intracellular | 2.3.1.85, 2.3.1.86, 4.2.1.59, 4.2.1.61 | MSMEI_4637 | -
(3R)-3-Hydroxydodecanoyl-[acyl-carrier-protein]:NADP+ oxidoreductase | H(+) + 3-Oxododecanoyl-[acp] + NADPH <-> (R)-3-Hydroxydodecanoyl-[acp] + NADP(+) | intracellular | 1.1.1.100, 2.3.1.85, 2.3.1.86 | MSMEI_0262 or MSMEI_0365 or MSMEI_0638 or MSMEI_0698 or MSMEI_0763 or MSMEI_1125 or MSMEI_2154 or MSMEI_2476 or MSMEI_3733 or MSMEI_4065 or MSMEI_4071 or MSMEI_4711 or MSMEI_5157 or MSMEI_5743 or MSMEI_5851 or MSMEI_4637 | -
(3R)-3-Hydroxybutanoyl-[acyl-carrier-protein] hydro-lyase | H2O + trans-Dodec-2-enoyl-[acp] <-> (R)-3-Hydroxydodecanoyl-[acp] | intracellular | 2.3.1.85, 2.3.1.86, 4.2.1.58, 4.2.1.59, 4.2.1.60, 4.2.1.61 | MSMEI_4637 | -
(3R)-3-Hydroxydecanoyl-[acyl-carrier-protein]:NADP+ oxidoreductase | H(+) + 3-Oxodecanoyl-[acp] + NADPH <-> (3R)-3-Hydroxydecanoyl-[acyl-carrier protein] + NADP(+) | intracellular | 1.1.1.100, 2.3.1.85, 2.3.1.86 | MSMEI_0262 or MSMEI_0365 or MSMEI_0638 or MSMEI_0698 or MSMEI_0763 or MSMEI_1125 or MSMEI_2154 or MSMEI_2476 or MSMEI_3733 or MSMEI_4065 or MSMEI_4071 or MSMEI_4711 or MSMEI_5157 or MSMEI_5743 or MSMEI_5851 or MSMEI_4637 | -
(3R)-3-Hydroxybutanoyl-[acyl-carrier-protein] hydro-lyase | H2O + trans-Dec-2-enoyl-[acp] <-> (3R)-3-Hydroxydecanoyl-[acyl-carrier protein] | intracellular | 2.3.1.85, 2.3.1.86, 4.2.1.58, 4.2.1.59, 4.2.1.60, 4.2.1.61 | MSMEI_4637 | -
(3R)-3-Hydroxyoctanoyl-[acyl-carrier-protein]:NADP+ oxidoreductase | H(+) + 3-Oxooctanoyl-[acp] + NADPH <-> (3R)-3-Hydroxyoctanoyl-[acyl-carrier protein] + NADP(+) | intracellular | 1.1.1.100, 2.3.1.85, 2.3.1.86 | MSMEI_0262 or MSMEI_0365 or MSMEI_0638 or MSMEI_0698 or MSMEI_0763 or MSMEI_1125 or MSMEI_2154 or MSMEI_2476 or MSMEI_3733 or MSMEI_4065 or MSMEI_4071 or MSMEI_4711 or MSMEI_5157 or MSMEI_5743 or MSMEI_5851 or MSMEI_4637 | -
(3R)-3-Hydroxybutanoyl-[acyl-carrier-protein] hydro-lyase | H2O + trans-Oct-2-enoyl-[acp] <-> (3R)-3-Hydroxyoctanoyl-[acyl-carrier protein] | intracellular | 2.3.1.85, 2.3.1.86, 4.2.1.58, 4.2.1.59, 4.2.1.61 | MSMEI_4637 | -
(3R)-3-Hydroxyhexanoyl-[acyl-carrier-protein]:NADP+ oxidoreductase | H(+) + 3-Oxohexanoyl-[acp] + NADPH <-> (R)-3-Hydroxyhexanoyl-[acp] + NADP(+) | intracellular | 1.1.1.100, 2.3.1.85, 2.3.1.86 | MSMEI_0262 or MSMEI_0365 or MSMEI_0638 or MSMEI_0698 or MSMEI_0763 or MSMEI_1125 or MSMEI_2154 or MSMEI_2476 or MSMEI_3733 or MSMEI_4065 or MSMEI_4071 or MSMEI_4711 or MSMEI_5157 or MSMEI_5743 or MSMEI_5851 or MSMEI_4637 | -
(3R)-3-Hydroxybutanoyl-[acyl-carrier-protein] hydro-lyase | H2O + trans-Hex-2-enoyl-[acp] <-> (R)-3-Hydroxyhexanoyl-[acp] | intracellular | 2.3.1.85, 2.3.1.86, 4.2.1.58, 4.2.1.59 | MSMEI_4637 | -
(3R)-3-Hydroxybutanoyl-[acyl-carrier protein]:NADP+ oxidoreductase | H(+) + acetoacetyl-[acyl-carrier protein] + NADPH <-> NADP(+) + (3R)-3-Hydroxybutanoyl-[acyl-carrier protein] | intracellular | 1.1.1.100, 2.3.1.85, 2.3.1.86 | MSMEI_0262 or MSMEI_0365 or MSMEI_0638 or MSMEI_0698 or MSMEI_0763 or MSMEI_1125 or MSMEI_2154 or MSMEI_2476 or MSMEI_3733 or MSMEI_4065 or MSMEI_4071 or MSMEI_4711 or MSMEI_5157 or MSMEI_5743 or MSMEI_5851 or MSMEI_4637 | -
(3R)-3-Hydroxybutanoyl-[acyl-carrier-protein] hydro-lyase | H2O + But-2-enoyl-[acyl-carrier protein] <-> (3R)-3-Hydroxybutanoyl-[acyl-carrier protein] | intracellular | 4.2.1.58, 4.2.1.59 | MSMEI_4637 | -
Hexadecanoyl-[acyl-carrier protein:malonyl-CoA C-acyltransferase(decarboxylating, oxoacyl- and enoyl-reducing and thioester-hydrolysing) | H(+) + trans-Hexadec-2-enoyl-[acp] + NADPH <-> NADP(+) + palmitoyl-[acyl-carrier protein] | intracellular | 1.3.1.10, 2.3.1.85 | MSMEI_4637 | -
R08161 | 2 H2O + an oxidized electron acceptor + Hexadecenoyl-[acyl-carrier protein] <-> AH2 + dioxygen + palmitoyl-[acyl-carrier protein] | intracellular | 1.14.19.2 | MSMEI_5110 or MSMEI_5619 | -
Hexadecanoyl-[acyl-carrier protein]:malonyl-CoA C-acyltransferase(decarboxylating, oxoacyl- and enoyl-reducing) | H(+) + NADH(2-) + trans-Hexadec-2-enoyl-[acp] <-> NAD(+) + palmitoyl-[acyl-carrier protein] | intracellular | 1.3.1.9, 2.3.1.86 | MSMEI_4637 | -
R07762 | CO(2) + 3-Oxostearoyl-[acp] + holo-[acyl-carrier protein] <-> carboxyacetyl-[acyl-carrier protein] + palmitoyl-[acyl-carrier protein] | intracellular | 2.3.1.179, 2.3.1.199, 2.3.1.41 | MSMEI_4637 | -
Oleoyl-[acyl-carrier protein] hydrolase | H2O + palmitoyl-[acyl-carrier protein] <-> H(+) + palmitate + holo-[acyl-carrier protein] | intracellular | 2.3.1.85, 3.1.2.14 | MSMEI_4637 | -
acetyl-CoA:[acyl-carrier-protein] S-acetyltransferase | CoA + acetyl-[acyl-carrier protein] <-> acetyl-CoA(4-) + holo-[acyl-carrier protein] | intracellular | 2.3.1.179, 2.3.1.180, 2.3.1.38, 2.3.1.41, 2.3.1.85, 2.3.1.86 | MSMEI_1454 or MSMEI_3861 or MSMEI_3862 or MSMEI_4637 | -
Acyl-[acyl-carrier-protein]:malonyl-[acyl-carrier-protein] C-acyltransferase (decarboxylating) | acetyl-[acyl-carrier protein] + carboxyacetyl-[acyl-carrier protein] <-> acetoacetyl-[acyl-carrier protein] + CO(2) + holo-[acyl-carrier protein] | intracellular | 2.3.1.179, 2.3.1.180, 2.3.1.41, 2.3.1.85, 2.3.1.86 | MSMEI_1454 or MSMEI_3861 or MSMEI_3862 or MSMEI_4637 | -
Malonyl-CoA:[acyl-carrier-protein] S-malonyltransferase | CoA + carboxyacetyl-[acyl-carrier protein] <-> malonyl-CoA(5-) + holo-[acyl-carrier protein] | intracellular | 2.3.1.0, 2.3.1.39, 2.3.1.85, 2.3.1.86 | MSMEI_1323 or MSMEI_4225 or MSMEI_6452 | -
hexanoyl-[acyl-carrier protein]:malonyl-[acyl-carrier-protein] C-acyltransferase (decarboxylating) | CO(2) + 3-Oxooctanoyl-[acp] + holo-[acyl-carrier protein] <-> carboxyacetyl-[acyl-carrier protein] + Hexanoyl-[acp] | intracellular | 2.3.1.179, 2.3.1.180, 2.3.1.41, 2.3.1.85, 2.3.1.86 | MSMEI_4637 | -
Hexanoyl-[acyl-carrier protein]:malonyl-CoA C-acyltransferase(decarboxylating, oxoacyl- and enoyl-reducing) | H(+) + NADH(2-) + trans-Hex-2-enoyl-[acp] <-> Hexanoyl-[acp] + NAD(+) | intracellular | 1.3.1.9, 2.3.1.86 | MSMEI_4637 | -
Hexanoyl-[acyl-carrier protein]:oxoacyl- and enoyl-reducing and thioester-hydrolysing) | H(+) + trans-Hex-2-enoyl-[acp] + NADPH <-> Hexanoyl-[acp] + NADP(+) | intracellular | 1.3.1.10, 2.3.1.85 | MSMEI_4637 | -
Tetradecanoyl-[acyl-carrier protein]:malonyl-CoA C-acyltransferase(decarboxylating, oxoacyl- and enoyl-reducing and thioester-hydrolysing) | H(+) + trans-Tetradec-2-enoyl-[acp] + NADPH <-> NADP(+) + myristoyl-[acyl-carrier protein] | intracellular | 1.3.1.10, 2.3.1.85 | MSMEI_4637 | -
Tetradecanoyl-[acyl-carrier protein]:malonyl-[acyl-carrier-protein] C-acyltransferase (decarboxylating) | CO(2) + 3-oxopalmitoyl-[acyl-carrier protein] + holo-[acyl-carrier protein] <-> carboxyacetyl-[acyl-carrier protein] + myristoyl-[acyl-carrier protein] | intracellular | 2.3.1.179, 2.3.1.180, 2.3.1.41, 2.3.1.85, 2.3.1.86 | MSMEI_4637 | -
Octanoyl-[acyl-carrier protein]:malonyl-[acyl-carrier-protein] C-acyltransferase (decarboxylating) | CO(2) + 3-Oxodecanoyl-[acp] + holo-[acyl-carrier protein] <-> carboxyacetyl-[acyl-carrier protein] + octanoyl-[acyl-carrier protein] | intracellular | 2.3.1.179, 2.3.1.180, 2.3.1.41, 2.3.1.85, 2.3.1.86 | MSMEI_4637 | -
Decanoyl-[acyl-carrier protein]:malonyl-[acyl-carrier-protein] C-acyltransferase (decarboxylating) | CO(2) + 3-Oxododecanoyl-[acp] + holo-[acyl-carrier protein] <-> decanoyl-[acyl-carrier protein] + carboxyacetyl-[acyl-carrier protein] | intracellular | 2.3.1.179, 2.3.1.180, 2.3.1.41, 2.3.1.85, 2.3.1.86 | MSMEI_4637 | -
Decanoyl-[acyl-carrier protein]:malonyl-CoA C-acyltransferase(decarboxylating, oxoacyl- and enoyl-reducing) | H(+) + NADH(2-) + trans-Dec-2-enoyl-[acp] <-> decanoyl-[acyl-carrier protein] + NAD(+) | intracellular | 1.3.1.9, 2.3.1.86 | MSMEI_4637 | -
Decanoyl-[acyl-carrier protein]:malonyl-CoA C-acyltransferase(decarboxylating, oxoacyl- and enoyl-reducing and thioester-hydrolysing) | H(+) + trans-Dec-2-enoyl-[acp] + NADPH <-> decanoyl-[acyl-carrier protein] + NADP(+) | intracellular | 1.3.1.10, 2.3.1.85 | MSMEI_4637 | -
Dodecanoyl-[acyl-carrier protein]: malonyl-CoA C-acyltransferase(decarboxylating, oxoacyl- and enoyl-reducing and thioester-hydrolysing) | H(+) + trans-Dodec-2-enoyl-[acp] + NADPH <-> NADP(+) + a dodecanoyl-[acp] | intracellular | 1.3.1.10, 2.3.1.85 | MSMEI_4637 | -
dodecanoyl-[acyl-carrier-protein]:malonyl-[acyl-carrier-protein] C-acyltransferase (decarboxylating) | CO(2) + 3-Oxotetradecanoyl-[acp] + holo-[acyl-carrier protein] <-> carboxyacetyl-[acyl-carrier protein] + a dodecanoyl-[acp] | intracellular | 2.3.1.179, 2.3.1.180, 2.3.1.41, 2.3.1.85, 2.3.1.86 | MSMEI_4637 | -
Dodecanoyl-[acyl-carrier protein]:malonyl-CoA C-acyltransferase(decarboxylating, oxoacyl- and enoyl-reducing) | H(+) + NADH(2-) + trans-Dodec-2-enoyl-[acp] <-> a dodecanoyl-[acp] + NAD(+) | intracellular | 1.3.1.9, 2.3.1.86 | MSMEI_4637 | -
Octanoyl-[acyl-carrier protein]:malonyl-CoA C-acyltransferase(decarboxylating, oxoacyl- and enoyl-reducing) | H(+) + NADH(2-) + trans-Oct-2-enoyl-[acp] <-> NAD(+) + octanoyl-[acyl-carrier protein] | intracellular | 1.3.1.9, 2.3.1.86 | MSMEI_4637 | -
Tetradecanoyl-[acyl-carrier protein]:malonyl-CoA C-acyltransferase(decarboxylating, oxoacyl- and enoyl-reducing) | H(+) + NADH(2-) + trans-Tetradec-2-enoyl-[acp] <-> myristoyl-[acyl-carrier protein] + NAD(+) | intracellular | 1.3.1.9, 2.3.1.86 | MSMEI_4637 | -
Octanoyl-[acyl-carrier protein]:malonyl-CoA C-acyltransferase(decarboxylating, oxoacyl- and enoyl-reducing and thioester-hydrolysing) | H(+) + trans-Oct-2-enoyl-[acp] + NADPH <-> NADP(+) + octanoyl-[acyl-carrier protein] | intracellular | 1.3.1.10, 2.3.1.85 | MSMEI_4637 | -
Acetyl-CoA:carbon-dioxide ligase (ADP-forming) | H(+) + malonyl-CoA(5-) + ADP + phosphate <-> acetyl-CoA(4-) + ATP + bicarbonate | intracellular | 6.4.1.2 | MSMEI_2117 or MSMEI_5492 or MSMEI_1762 or MSMEI_4599 | -
Palmitate:CoA ligase (AMP-forming) | diphosphate(3-) + AMP + palmitoyl-CoA <-> palmitate + CoA + ATP | intracellular | 6.2.1.12, 6.2.1.3 | MSMEI_4153 | -

Genes: MSMEI_5110, MSMEI_5619, MSMEI_0262, MSMEI_0365, MSMEI_0638, MSMEI_0698, MSMEI_0763, MSMEI_1125, MSMEI_2154, MSMEI_2476, MSMEI_3733, MSMEI_4065, MSMEI_4071, MSMEI_4711, MSMEI_5157, MSMEI_5743, MSMEI_5851, MSMEI_4637, MSMEI_1454, MSMEI_3861, MSMEI_3862, MSMEI_1323, MSMEI_4225, MSMEI_6452, MSMEI_4153, MSMEI_2117, MSMEI_5492, MSMEI_1762, MSMEI_4599